lb-wt_transition_phaseContext_Model (extrevaro/e-merlin): Aromatic Compounds Degradation, Gallic acid Metabolism
Organism: Pseudomonas putida KT2440
4 reactions and 4 genes.
The model file names no subsystems; reactions are grouped by the subsystem or pathway that their identifiers have in BiGG, VMH, KEGG or MetaCyc, so a group may be only a fragment of its pathway.

reaction | equation | compartment | EC | gene rule | PMID
GADOX: Gallic acid dioxygenase | Gallic acid + O2 → 2 H+ + 4-oxalomesaconate (keto form) | cytosol | - | PP_2518 | -
OMAIS: 4 oxalmesaconate isomerase | 4-oxalomesaconate (keto form) ⇌ 4-Carboxy-2-hydroxyhexa-2,4-dienedioate | cytosol | 5.3.3.10 | PP_2513 | -
OMAHY: 4 oxalmesaconate hydratase | H2O + 4-Carboxy-2-hydroxyhexa-2,4-dienedioate → 4-oxalcitromalate | cytosol | 4.2.1.80 | PP_2515 | -
OCAALD: 4 oxalcitromalate aldolase | 4-oxalcitromalate → Oxaloacetate + Pyruvate | cytosol | 4.1.3.17 | PP_2514 | -

Genes: PP_2518, PP_2514, PP_2515, PP_2513